Model Exported from COBRA Toolbox (hongzhonglu/yeast_GEM_multi_omics_analysis): Glutathione metabolism
Organism: Saccharomyces cerevisiae S288C
15 reactions and 23 genes.

1. hydrogen peroxide reductase (thioredoxin) (r_0552)
   H+ + hydrogen peroxide + TRX1 -> 2 H2O + TRX1 disulphide  (cytoplasm)
   Genes: (TRX2 and AHP1) or (TRX1 and AHP1)
   Note: MetaNetX ID curated (PR #220) | model.S(608,437) curated (PR #222)

2. thioredoxin (r_1037)
   H+ + hydrogen peroxide + TRX1 -> 2 H2O + TRX1 disulphide  (cytoplasm)
   Genes: (TRX2 and DOT5) or (DOT5 and TRX1)
   Note: MetaNetX ID curated (PR #220) | model.S(607,795) curated (PR #222)

3. thioredoxin reductase (NADPH) (r_1038)
   NADPH + TRX1 disulphide -> NADP(+) + TRX1  (cytoplasm)
   Genes: (TRR1 and TRX2) or (TRR1 and TRX1) or TRR1
   Note: alternative MetaNetX ID MNXR137353 (PR #220) | model.S(601,796) curated (PR #222)

4. Glutathione S-transferase 1 (EC 2.5.1.18) (GST-I) (r_4199)
   RX + glutathione <-> HX + R-S-glutathione  (cytoplasm)
   Genes: GTT1
   Note: added after new annotation (PR #142) | MetaNetX ID curated (PR #220)

5. L-cysteinylglycine dipeptidase (r_4214)
   H2O + L-cysteinylglycine <-> L-cysteine + L-glycine  (cytoplasm)
   Genes: DUG1
   Note: added after new annotation (PR #142)

6. glutathione synthetase (r_0485)
   ATP + L-gamma-glutamyl-L-cysteine + L-glycine -> ADP + glutathione + H+ + phosphate  (cytoplasm)
   Genes: GSH2

7. glutathione peridoxase (r_0483)
   2 glutathione + hydrogen peroxide -> glutathione disulfide + 2 H2O  (cytoplasm)
   Genes: URE2 or GPX2 or GRX1 or GRX2 or HYR1 or GPX1
   Note: rxnDirection curated (PR #227)

8. glutathione oxidoreductase (r_0481)
   glutathione disulfide + H+ + NADPH -> 2 glutathione + NADP(+)  (cytoplasm)
   Genes: (GRX1 and GLR1) or (GRX3 and GLR1) or (GRX2 and GLR1) or (GRX4 and GLR1)

9. Glutathione S-transferase 1 (EC 2.5.1.18) (GST-I) (r_4200)
   glutathione + RX <-> HX + R-S-glutathione  (cytoplasm)
   Genes: GTO3 or ECM4
   Note: added after new annotation (PR #142) | MetaNetX ID curated (PR #220)

10. glutathione:dehydroascorbate oxidoreductase (r_4208)
   2 glutathione + dehydroascorbate <-> glutathione disulfide + ascorbate  (cytoplasm)
   Genes: ECM4
   Note: added after new annotation (PR #142) | MetaNetX ID curated (PR #220)

11. Cys-Gly metallodipeptidase DUG1 (EC 3.4.13.-) (Deficient in utilization of glutathione protein 1) (GSH degradosomal complex subunit DUG1) (r_4215)
   H2O + R-S-Cysteinylglycine <-> L-glycine + S-Substituted L-cysteine  (cytoplasm)
   Genes: DUG1
   Note: added after new annotation (PR #142)

12. S-adenosylmethioninamine:cadaverine 3-aminopropyltransferase (r_4752)
   S-adenosylmethioninamine + cadaverine -> 5'-S-methyl-5'-thioadenosine + H+ + aminopropylcadaverine  (cytoplasm)
   Genes: SPE3 or SPE4
   Note: New rxns from databases curation (PR #304)

13. glutathione oxidoreductase (r_0482)
   glutathione disulfide + H+ + NADPH -> 2 glutathione + NADP(+)  (cytoplasm)
   Genes: GRX5 and GLR1

14. glutathione peroxidase, mitochondria (r_0484)
   2 glutathione + hydrogen peroxide -> glutathione disulfide + 2 H2O  (cytoplasm)
   Genes: GRX5
   Note: rxnDirection curated (PR #227)

15. Glutathione S-transferase 1 (EC 2.5.1.18) (GST-I) (r_4201)
   glutathione + RX <-> HX + R-S-glutathione  (cytoplasm)
   Genes: GTT2
   Note: added after new annotation (PR #142) | MetaNetX ID curated (PR #220)